A KEGG organism pathway
Organism: Bacillus anthracis CDC 684 (Prokaryotes > Bacteria > Bacilli > Bacillus)
Derived from the reference map by orthology, which does not show that the pathway is active here.

Reactions
- 3-Hydroxy-3-(4-methylpent-3-en-1-yl)glutaryl-CoA => 7-Methyl-3-oxo-6-octenoyl-CoA. 3-Hydroxy-3-(4-methylpent-3-en-1-yl)glutaryl-CoA <=> 7-Methyl-3-oxo-6-octenoyl-CoA + Acetate (R08090, EC 4.1.3.4). Catalysed by hydroxymethylglutaryl-CoA lyase: mvaB (BAMEG_2050).
- 7-Methyl-3-oxo-6-octenoyl-CoA => 5-Methylhex-4-enoyl-CoA. 7-Methyl-3-oxo-6-octenoyl-CoA + CoA <=> 5-Methylhex-4-enoyl-CoA + Acetyl-CoA (R08091, EC 2.3.1.16). Catalysed by acetyl-CoA acyltransferase: BAMEG_5302.
- 5-Methyl-3-oxo-4-hexenoyl-CoA => 3-Methylcrotonyl-CoA. 5-Methyl-3-oxo-4-hexenoyl-CoA + CoA <=> 3-Methylcrotonyl-CoA + Acetyl-CoA (R08095, EC 2.3.1.16). Catalysed by acetyl-CoA acyltransferase: BAMEG_5302.

This pathway is Pinene, camphor and geraniol degradation - Bacillus anthracis CDC 684.
KEGG pathway bah00907
Class: Metabolism > Metabolism of terpenoids and polyketides
